Pathway: Sulfur cycle - Polymorphum gilvum
KEGG pathway pgv01320
Organism: Polymorphum gilvum (Prokaryotes > Bacteria > Alphaproteobacteria > Polymorphum)
The steps and any description are KEGG's general ones. This genome's genes are matched to them by orthology.
Class: Pathway map

[Assimilatory sulfate reduction, sulfate => H2S (module M00176, complete in this genome)]
(1) Sulfate => Adenylyl sulfate. ATP + Sulfate <=> Diphosphate + Adenylyl sulfate (R00529, EC 2.7.7.4). Catalysed by bifunctional enzyme CysN/CysC: SL003B_2708, SL003B_3045; sulfate adenylyltransferase subunit 2: SL003B_2709, SL003B_3046.
(2) Adenylyl sulfate => 3'-Phosphoadenylyl sulfate. ATP + Adenylyl sulfate <=> ADP + 3'-Phosphoadenylyl sulfate (R00509, EC 2.7.1.25). Catalysed by bifunctional enzyme CysN/CysC: SL003B_2708, SL003B_3045.
(3) 3'-Phosphoadenylyl sulfate => Sulfite. Thioredoxin + 3'-Phosphoadenylyl sulfate <=> Thioredoxin disulfide + Sulfite + Adenosine 3',5'-bisphosphate (R02021, EC 1.8.4.8). Catalysed by phosphoadenosine phosphosulfate reductase: SL003B_3531.
(4) Sulfite => Hydrogen sulfide. Hydrogen sulfide + 3 NADP+ + 3 H2O <=> Sulfite + 3 NADPH + 3 H+ (R00858, EC 1.8.1.2). Catalysed by sulfite reductase (NADPH) flavoprotein alpha-component: SL003B_2575, SL003B_4023; sulfite reductase (NADPH) hemoprotein beta-component: SL003B_3532.

[Further reactions]
  Thiosulfate => Sulfate. Thiosulfate + 5 H2O + 8 Ferricytochrome c <=> 2 Sulfate + 8 Ferrocytochrome c + 10 H+ (R10151). Catalysed by L-cysteine S-thiosulfotransferase: SL003B_2697; L-cysteine S-thiosulfotransferase: SL003B_2698; S-sulfosulfanyl-L-cysteine sulfohydrolase: SL003B_2699; sulfane dehydrogenase subunit SoxC: SL003B_2700; sulfur-oxidizing protein SoxY: soxZ (SL003B_1010), SL003B_1324, SL003B_2695; sulfur-oxidizing protein SoxZ: soxZ (SL003B_2696); S-disulfanyl-L-cysteine oxidoreductase SoxD: SL003B_2701.
  Hydrogen sulfide => Sulfur. Hydrogen sulfide + 2 Ferricytochrome c <=> Sulfur + 2 Ferrocytochrome c + 2 H+ (R09499, EC 1.8.2.3). Catalysed by sulfide dehydrogenase [flavocytochrome c] flavoprotein chain: SL003B_2703.
  Hydrogen sulfide => L-Cysteine. O-Acetyl-L-serine + Hydrogen sulfide <=> L-Cysteine + Acetate (R00897, EC 2.5.1.47). Catalysed by cysteine synthase: cysK1 (SL003B_0045), SL003B_2014.

[Modules complete in this genome]
  Cysteine biosynthesis, serine => cysteine (M00021)
  Assimilatory sulfate reduction, sulfate => H2S (M00176)
  Sulfur oxidation, SOX system, thiosulfate => sulfate (M00595)
